# Nitrogen cycle - Mongoliitalea daihaiensis
KEGG pathway mda01310
Organism: Mongoliitalea daihaiensis (Prokaryotes > Bacteria > Bacteroidota > Mongoliitalea)
Projected from a reference pathway through KEGG orthologs, so not all of it need apply to this organism.
Class: Pathway map

## Reactions
Nitrite => Ammonia. Ammonia + 2 H2O + 6 Oxidized ferredoxin <=> Nitrite + 6 Reduced ferredoxin + 6 H+ (R00790, EC 1.7.7.1). Catalysed by ferredoxin-nitrite reductase: IPZ59_10075.
